blankName (saracardoso/Metabolic_Models): Heparan sulfate degradation
Organism: Homo sapiens
30 reactions and 13 genes.

- H2O + heparan sulfate proteoglycan => [protein]-L-serine + heparan sulfate, free chain in the lysosome. MAR07225 (EC 3.2.1.166), encoded by HPSE2 or HPSE.
- H2O + heparan sulfate, free chain => H+ + heparan sulfate, degradation product 1 + sulfate in the lysosome. MAR07226 (EC 3.1.6.14), encoded by GNS.
- H2O + heparan sulfate, degradation product 1 => H+ + heparan sulfate, degradation product 2 + sulfate in the lysosome. MAR07227 (EC 3.10.1.1), encoded by SGSH.
- acetyl-CoA [cytosol] + heparan sulfate, degradation product 2 [lysosome] => CoA [cytosol] + H+ [lysosome] + heparan sulfate, degradation product 3 [lysosome]. MAR07228 (EC 2.3.1.78), encoded by HGSNAT.
- H2O + heparan sulfate, degradation product 3 => heparan sulfate, degradation product 4 + N-acetylglucosamine in the lysosome. MAR07229 (EC 3.2.1.50), encoded by NAGLU.
- H2O + heparan sulfate, degradation product 4 => heparan sulfate, degradation product 5 + L-iduronic acid in the lysosome. MAR07230 (EC 3.2.1.76), encoded by IDUA.
- H2O + heparan sulfate, degradation product 5 => H+ + heparan sulfate, degradation product 6 + sulfate in the lysosome. MAR07231 (EC 3.1.6.14), encoded by GNS.
- H2O + heparan sulfate, degradation product 6 => H+ + heparan sulfate, degradation product 7 + sulfate in the lysosome. MAR07232 (EC 3.10.1.1), encoded by SGSH.
- acetyl-CoA [cytosol] + heparan sulfate, degradation product 7 [lysosome] => CoA [cytosol] + H+ [lysosome] + heparan sulfate, degradation product 8 [lysosome]. MAR07233 (EC 2.3.1.78), encoded by HGSNAT.
- H2O + heparan sulfate, degradation product 8 => heparan sulfate, degradation product 9 + N-acetylglucosamine in the lysosome. MAR07234 (EC 3.2.1.50), encoded by NAGLU.
- H2O + heparan sulfate, degradation product 9 => glucuronate + heparan sulfate, degradation product 10 in the lysosome. MAR07235 (EC 3.2.1.31), encoded by KL or GUSB.
- H2O + heparan sulfate, degradation product 10 => H+ + heparan sulfate, degradation product 11 + sulfate in the lysosome. MAR07236, no gene assigned.
- H2O + heparan sulfate, degradation product 11 => H+ + heparan sulfate, degradation product 12 + sulfate in the lysosome. MAR07237 (EC 3.1.6.14), encoded by GNS.
- H2O + heparan sulfate, degradation product 12 => H+ + heparan sulfate, degradation product 13 + sulfate in the lysosome. MAR07238 (EC 3.10.1.1), encoded by SGSH.
- acetyl-CoA [cytosol] + heparan sulfate, degradation product 13 [lysosome] => CoA [cytosol] + H+ [lysosome] + heparan sulfate, degradation product 14 [lysosome]. MAR07239 (EC 2.3.1.78), encoded by HGSNAT.
- H2O + heparan sulfate, degradation product 14 => heparan sulfate, degradation product 15 + N-acetylglucosamine in the lysosome. MAR07240 (EC 3.2.1.50), encoded by NAGLU.
- H2O + heparan sulfate, degradation product 15 => H+ + heparan sulfate, degradation product 16 + sulfate in the lysosome. MAR07241 (EC 3.1.6.13), encoded by IDS.
- H2O + heparan sulfate, degradation product 16 => heparan sulfate, degradation product 17 + L-iduronic acid in the lysosome. MAR07242 (EC 3.2.1.76), encoded by IDUA.
- H2O + heparan sulfate, degradation product 17 => H+ + heparan sulfate, degradation product 18 + sulfate in the lysosome. MAR07243, no gene assigned.
- H2O + heparan sulfate, degradation product 18 => H+ + heparan sulfate, degradation product 19 + sulfate in the lysosome. MAR07244 (EC 3.10.1.1), encoded by SGSH.
- acetyl-CoA [cytosol] + heparan sulfate, degradation product 19 [lysosome] => CoA [cytosol] + H+ [lysosome] + heparan sulfate, degradation product 20 [lysosome]. MAR07245 (EC 2.3.1.78), encoded by HGSNAT.
- H2O + heparan sulfate, degradation product 20 => heparan sulfate, degradation product 21 + N-acetylglucosamine in the lysosome. MAR07246 (EC 3.2.1.50), encoded by NAGLU.
- H2O + heparan sulfate, degradation product 21 => H+ + heparan sulfate, degradation product 22 + sulfate in the lysosome. MAR07247 (EC 3.1.6.13), encoded by IDS.
- H2O + heparan sulfate, degradation product 22 => heparan sulfate, degradation product 23 + L-iduronic acid in the lysosome. MAR07248 (EC 3.2.1.76), encoded by IDUA.
- H2O + heparan sulfate, degradation product 23 => H+ + heparan sulfate, degradation product 24 + sulfate in the lysosome. MAR07249, no gene assigned.
- H2O + heparan sulfate, degradation product 24 => heparan sulfate, degradation product 25 + N-acetylglucosamine in the lysosome. MAR07250 (EC 3.2.1.50), encoded by NAGLU.
- 3 H2O + heparan sulfate, degradation product 25 => D-xylose + 2 galactose + glucuronate in the lysosome. MAR07251, no gene assigned.
- H2O + hyaluronate => glucuronate + hyaluronan degradation product 1 in the lysosome. MAR07571 (EC 3.2.1.31), encoded by KL or GUSB.
- H2O + hyaluronan degradation product 1 => hyaluronan biosynthesis, precursor 1 + N-acetylglucosamine in the lysosome. MAR07572 (EC 3.2.1.52), encoded by HEXB or HEXD or HEXA.
- 2 H2O + hyaluronan biosynthesis, precursor 1 => glucuronate + N-acetylglucosamine in the lysosome. MAR07573, encoded by GUSB.